AGORA2 Enterococcus faecium EnGen0376: Histidine metabolism
Organism: Enterococcus faecium EnGen0376
3 reactions and 4 genes.

1. formimidoylglutamase (FGLU), EC 3.5.3.8
   N-Formimidoyl-L-glutamate + H2O + H+ → Formamide + L-glutamate  (cytosol)
   Genes: I576_RS13485

2. histidinol-phosphatase (HISTP), EC 3.1.3.15
   H2O + L-Histidinol phosphate → L-Histidinol + phosphate  (cytosol)
   Genes: 1138938.4.2229_11.peg or 1138938.4.410_11.peg

3. N-Formyl-L-aspartate amidohydrolase (NFASPAH)
   H2O + N-Formyl-L-aspartate ⇌ L-aspartate + Formate  (cytosol)
   Genes: I576_RS05410